Nitrogen metabolism in Gardnerella vaginalis
Subsystem of 2702.335 (emmamglass/Gardnerella_Pangenome), a genome-scale metabolic model of Gardnerella vaginalis. It holds 3 reactions and 6 genes.
The model file names no subsystems; reactions are grouped by the subsystem or pathway that their identifiers have in BiGG, VMH, KEGG or MetaCyc, so a group may be only a fragment of its pathway.
The model names genes by KEGG entries, such as mdv:C5Q96_04625. These are probably homologs, not this organism's own genes.

1. reduced ferredoxin:dinitrogen oxidoreductase (ATP-hydrolysing) (rxn06874_c), EC 1.18.6.1
   N2 + 8 Reducedferredoxin + 16 H2O + 16 ATP <-> 2 NH3 + 8 Oxidizedferredoxin + H2 + 16 ADP + 16 Phosphate + 6 H+  (cytosol)
   Genes: mdv:C5Q96_04625 or con:TQ29_04800

2. ATP:carbamate phosphotransferase (rxn01016_c), EC 2.7.2.2
   Carbamate + ATP <-> ADP + Carbamoylphosphate  (cytosol)
   Genes: gva:HMPREF0424_0918 or gva:HMPREF0424_0917 or haxi:HAALTHF_04080n

3. ammonium-hydroxide:NADP+ oxidoreductase (rxn14028_c), EC 1.7.1.4
   Nitrite + 3 NADH + 4 H+ -> NH4OH + H2O + 3 NAD  (cytosol)
   Genes: mah:MEALZ_2286